AGORA2 Intestinibacter nov ERR2221096: Nucleotide salvage pathway
Organism: Intestinibacter nov ERR2221096
4 reactions and 5 genes.
Reactions are grouped by the subsystem they have in other AGORA2 strains.

- Adenine + 5-Phospho-alpha-D-ribose 1-diphosphate -> AMP + Diphosphate in the cytoplasm. Adenine Phosphoribosyltransferase (EC 2.4.2.7, 2.4.2.8), encoded by ERR2221096.contigs.RAST.CDS.3236.
- Guanine + 5-Phospho-alpha-D-ribose 1-diphosphate -> GMP + Diphosphate in the cytoplasm. Guanine Phosphoribosyltransferase (EC 2.4.2.22, 2.4.2.7, 2.4.2.8), encoded by ERR2221096.contigs.RAST.CDS.1779 or ERR2221096.contigs.RAST.CDS.2730.
- Hypoxanthine + 5-Phospho-alpha-D-ribose 1-diphosphate -> IMP + Diphosphate in the cytoplasm. Hypoxanthine Phosphoribosyltransferase (Hypoxanthine) (EC 2.4.2.8), encoded by ERR2221096.contigs.RAST.CDS.1779 or ERR2221096.contigs.RAST.CDS.2730.
- 5-Phospho-alpha-D-ribose 1-diphosphate + uracil -> Diphosphate + UMP in the cytoplasm. uracil phosphoribosyltransferase (EC 2.4.2.9), encoded by (ERR2221096.contigs.RAST.CDS.2063 or ERR2221096.contigs.RAST.CDS.1735) and ERR2221096.contigs.RAST.CDS.1735.